One subsystem of AGORA2 Escherichia coli P0299438 11, a genome-scale metabolic model of Escherichia coli P0299438 11, version 2.01: 13 reactions and 12 genes.

1. adenylsuccinate lyase, EC 4.3.2.2
   N6-(1,2-Dicarboxyethyl)-AMP ⇌ AMP + Fumarate  (cytosol)
   Genes: ECP029943811_RS06495

2. adenylosuccinate lyase, EC 4.3.2.2
   (S)-2-[5-Amino-1-(5-phospho-D-ribosyl)imidazole-4-carboxamido]succinate ⇌ 5-Amino-1-(5-Phospho-D-ribosyl)imidazole-4-carboxamide + Fumarate  (cytosol)
   Genes: ECP029943811_RS06495

3. Phosphoribosylaminoimidazolecarboxamide Formyltransferase, EC 2.1.2.3
   10-Formyltetrahydrofolate + 5-Amino-1-(5-Phospho-D-ribosyl)imidazole-4-carboxamide ⇌ 5-Formamido-1-(5-phospho-D-ribosyl)imidazole-4-carboxamide + 5,6,7,8-Tetrahydrofolate  (cytosol)
   Genes: 1116046.3.4393_12.peg

4. IMP Cyclohydrolase, EC 2.1.2.3, 3.5.4.10
   H2O + IMP ⇌ 5-Formamido-1-(5-phospho-D-ribosyl)imidazole-4-carboxamide  (cytosol)
   Genes: 1116046.3.4393_12.peg

5. Glutamine Phosphoribosyldiphosphate Amidotransferase, EC 2.4.2.14
   L-glutamine + H2O + 5-Phospho-alpha-D-ribose 1-diphosphate → L-glutamate + Diphosphate + 5-Phospho-beta-D-ribosylamine  (cytosol)
   Genes: 1116046.3.2496.peg

6. phosphoribosylglycinamide synthetase, EC 6.3.4.13
   ATP + Glycine + 5-Phospho-beta-D-ribosylamine → ADP + N1-(5-Phospho-D-ribosyl)glycinamide + H+ + phosphate  (cytosol)
   Genes: 1116046.3.4392.peg

7. phosphoribosylglycinamide formyltransferase, irreversible, EC 2.1.2.2
   10-Formyltetrahydrofolate + N1-(5-Phospho-D-ribosyl)glycinamide → N2-Formyl-N1-(5-phospho-D-ribosyl)glycinamide + H+ + 5,6,7,8-Tetrahydrofolate  (cytosol)
   Genes: 1116046.3.1964_4.peg or 1116046.3.2707_3.peg

8. Phosphoribosylformylglycinamidine Synthase, EC 6.3.5.3
   ATP + N2-Formyl-N1-(5-phospho-D-ribosyl)glycinamide + L-glutamine + H2O → ADP + 2-(Formamido)-N1-(5-phospho-D-ribosyl)acetamidine + L-glutamate + H+ + phosphate  (cytosol)
   Genes: 1116046.3.2767_5_6.peg or 1116046.3.2767_5_6.peg

9. phosphoribosylaminoimidazole synthase, EC 6.3.3.1
   ATP + 2-(Formamido)-N1-(5-phospho-D-ribosyl)acetamidine → ADP + 5-amino-1-(5-phospho-D-ribosyl)imidazole + 2 H+ + phosphate  (cytosol)
   Genes: 1116046.3.2706_8.peg

10. Phosphoribosylaminoimidazole carboxylase, EC 4.1.1.21
   5-amino-1-(5-phospho-D-ribosyl)imidazole + ATP + Bicarbonate → 5-amino-1-(5-phospho-D-ribosyl)imidazole-4-carboxylate + ADP + H+ + phosphate  (cytosol)
   Genes: 1116046.3.534_9.peg

11. phosphoribosylaminoimidazolesuccinocarboxamide synthase, EC 6.3.2.6
   5-amino-1-(5-phospho-D-ribosyl)imidazole-4-carboxylate + L-aspartate + ATP → (S)-2-[5-Amino-1-(5-phospho-D-ribosyl)imidazole-4-carboxamido]succinate + ADP + H+ + phosphate  (cytosol)
   Genes: 1116046.3.2678_10.peg

12. GAR transformylase-T, EC 2.1.2.-
   ATP + Formate + N1-(5-Phospho-D-ribosyl)glycinamide → ADP + N2-Formyl-N1-(5-phospho-D-ribosyl)glycinamide + H+ + phosphate  (cytosol)
   Genes: ECP029943811_RS10135

13. Insosine Kinase, EC 2.7.1.73
   ATP + Inosine → ADP + H+ + IMP  (cytosol)
   Genes: ECP029943811_RS02505

Subsystem: Purine synthesis